# Cardiolipin Biosynthesis CL(i-15:0/i-17:0/a-21:0/24:0) (PW477990)

Organism: Homo sapiens
Category: Metabolic

## Description
Cardiolipin (CL) is an important component of the inner mitochondrial membrane where it constitutes about 20% of the total lipid composition. It is essential for the optimal function of numerous enzymes that are involved in mitochondrial energy metabolism (Wikipedia). Cardiolipin biosynthesis occurs mainly in the mitochondria, but there also exists an alternative synthesis route for CDP-diacylglycerol that takes place in the endoplasmic reticulum. This second route may supplement this pathway. All membrane-localized enzymes are coloured dark green in the image. First, dihydroxyacetone phosphate (or glycerone phosphate) from glycolysis is used by the cytosolic enzyme glycerol-3-phosphate dehydrogenase [NAD(+)] to synthesize sn-glycerol 3-phosphate. Second, the mitochondrial outer membrane enzyme glycerol-3-phosphate acyltransferase esterifies an acyl-group to the sn-1 position of sn-glycerol 3-phosphate to form 1-acyl-sn-glycerol 3-phosphate (lysophosphatidic acid or LPA). Third, the enzyme 1-acyl-sn-glycerol-3-phosphate acyltransferase converts LPA into phosphatidic acid (PA or 1,2-diacyl-sn-glycerol 3-phosphate) by esterifying an acyl-group to the sn-2 position of the glycerol backbone. PA is then transferred to the inner mitochondrial membrane to continue cardiolipin synthesis. Fourth, magnesium-dependent phosphatidate cytidylyltransferase catalyzes the conversion of PA into CDP-diacylglycerol. Fifth, CDP-diacylglycerol--glycerol-3-phosphate 3-phosphatidyltransferase synthesizes phosphatidylglycerophosphate (PGP). Sixth, phosphatidylglycerophosphatase and protein-tyrosine phosphatase dephosphorylates PGP to form phosphatidylglycerol (PG). Last, cardiolipin synthase catalyzes the synthesis of cardiolipin by transferring a phosphatidyl group from a second CDP-diacylglycerol to PG. It requires a divalent metal cation cofactor.

## Reactions among these elements
1. Dihydroxyacetone phosphate + NADH => Glycerol 3-phosphate + NAD; catalysed by Glycerol-3-phosphate dehydrogenase [NAD(+)], cytoplasmic (GPD1)
2. Isopentadecanoyl-CoA + Glycerol 3-phosphate => Coenzyme A + LysoPA(i-15:0/0:0); catalysed by Glycerol-3-phosphate acyltransferase

## Proteins
Glycerol-3-phosphate dehydrogenase [NAD(+)], cytoplasmic (GPD1, P21695); 1-Acyl-sn-glycerol-3-phosphate acyltransferase epsilon (AGPAT5, Q9NUQ2); Phosphatidate cytidylyltransferase 2 (CDS2, O95674); CDP-diacylglycerol--glycerol-3-phosphate 3-phosphatidyltransferase, mitochondrial (PGS1, Q32NB8); Phosphatidylglycerophosphatase and protein-tyrosine phosphatase 1 (PTPMT1, Q8WUK0); Cardiolipin synthase (CRLS1, Q9UJA2); Glycerol-3-phosphate acyltransferase

## Genes in the diagram
GPAM

## Metabolites
CDP-DG(i-15:0/i-17:0); Coenzyme A; Cytidine monophosphate; Cytidine triphosphate; Dihydroxyacetone phosphate; Glycerol 3-phosphate; Hydrogen Ion; Isoheptadecanoyl-CoA; Isopentadecanoyl-CoA; LysoPA(i-15:0/0:0); NAD; NADH; PA(i-15:0/i-17:0); PG(16:0/16:0); Phosphate; Pyrophosphate; Water

## References
PMID 16678169, PMID 21173190, PMID 22409430, PMID 16460752